# Metabolic pathways - Neisseria shayeganii (part 3 of 6)
KEGG pathway nsg01100
Organism: Neisseria shayeganii (Prokaryotes > Bacteria > Betaproteobacteria > Neisseria)
The steps and any description are KEGG's general ones. This genome's genes are matched to them by orthology.

Lipoic acid biosynthesis, plants and bacteria, octanoyl-ACP => dihydrolipoyl-E2/H (module M00881, complete in this genome):
(2) [Lipoyl-carrier protein E2]-N6-octanoyl-L-lysine <=> Enzyme N6-(dihydrolipoyl)lysine. [Lipoyl-carrier protein E2]-N6-octanoyl-L-lysine + [Fe-S] cluster scaffold protein carrying a [4Fe-4S]2+ cluster + 2 S-Adenosyl-L-methionine + 2 Reduced [2Fe-2S] ferredoxin + 8 H+ <=> Enzyme N6-(dihydrolipoyl)lysine + [Fe-S] cluster scaffold protein + 2 Hydrogen sulfide + 4 Fe2+ + 2 L-Methionine + 2 5'-Deoxyadenosine + 2 Oxidized [2Fe-2S] ferredoxin (R12423, EC 2.8.1.8). Catalysed by lipoyl synthase: lipA (H3L94_07310).
(3) From the substrate of step 1: Octanoyl-[acp] <=> [Glycine cleavage system H]-N6-octanoyl-L-lysine. Octanoyl-[acp] + Glycine cleavage system H <=> [Glycine cleavage system H]-N6-octanoyl-L-lysine + Acyl-carrier protein (R12428, EC 2.3.1.181). Catalysed by lipoyl(octanoyl) transferase: lipB.
(4) [Glycine cleavage system H]-N6-octanoyl-L-lysine <=> Dihydrolipoylprotein. [Glycine cleavage system H]-N6-octanoyl-L-lysine + [Fe-S] cluster scaffold protein carrying a [4Fe-4S]2+ cluster + 2 S-Adenosyl-L-methionine + 2 Reduced [2Fe-2S] ferredoxin + 8 H+ <=> Dihydrolipoylprotein + [Fe-S] cluster scaffold protein + 2 Hydrogen sulfide + 4 Fe2+ + 2 L-Methionine + 2 5'-Deoxyadenosine + 2 Oxidized [2Fe-2S] ferredoxin (R12424, EC 2.8.1.8). Catalysed by lipoyl synthase: lipA.

UDP-MurNAc biosynthesis, anhMurNAc => UDP-MurNAc (module M00996, complete in this genome):
(1) 1,6-Anhydro-N-acetyl-beta-muramate <=> N-Acetylmuramic acid 6-phosphate. ATP + 1,6-Anhydro-N-acetyl-beta-muramate + H2O <=> ADP + N-Acetylmuramic acid 6-phosphate (R12755, EC 2.7.1.170). Catalysed by anhydro-N-acetylmuramic acid kinase: H3L94_04025.
(2) N-Acetylmuramic acid 6-phosphate <=> N-Acetylmuramate. N-Acetylmuramic acid 6-phosphate + H2O <=> N-Acetylmuramate + Orthophosphate (R11785, EC 3.1.3.105). Catalysed by N-acetyl-D-muramate 6-phosphate phosphatase: H3L94_07970.
(3) N-Acetylmuramate <=> N-Acetylmuramic acid alpha-1-phosphate. N-Acetylmuramate + ATP <=> N-Acetylmuramic acid alpha-1-phosphate + ADP (R11024, EC 2.7.1.221). Catalysed by N-acetylmuramate 1-kinase: H3L94_02085.
(4) N-Acetylmuramic acid alpha-1-phosphate <=> UDP-N-acetylmuramate. N-Acetylmuramic acid alpha-1-phosphate + UTP <=> UDP-N-acetylmuramate + Diphosphate (R11025, EC 2.7.7.99). Catalysed by N-acetyl-alpha-D-muramate 1-phosphate uridylyltransferase: H3L94_08835.

Phenylalanine biosynthesis, chorismate => phenylpyruvate => phenylalanine (module M00024, complete in this genome):
(1) Chorismate <=> Prephenate (R01715, EC 5.4.99.5). Catalysed by chorismate mutase / prephenate dehydratase: pheA (H3L94_00330).
(2) Prephenate <=> Phenylpyruvate. Prephenate <=> Phenylpyruvate + H2O + CO2 (R01373, EC 4.2.1.51, 4.2.1.91). Catalysed by cyclohexadienyl dehydratase: H3L94_02465; chorismate mutase / prephenate dehydratase: pheA.
(3) Phenylpyruvate <=> L-Phenylalanine. L-Phenylalanine + 2-Oxoglutarate <=> Phenylpyruvate + L-Glutamate (R00694, EC 2.6.1.57, 2.6.1.9). Catalysed by histidinol-phosphate aminotransferase: H3L94_02445; aromatic-amino-acid transaminase: H3L94_09225.

Tyrosine biosynthesis, chorismate => HPP => tyrosine (module M00025, complete in this genome):
(1) Chorismate <=> Prephenate. Reaction R01715 (pheA), as in step 1 of module M00024.
(2) Prephenate <=> 3-(4-Hydroxyphenyl)pyruvate. Prephenate + NAD+ <=> 3-(4-Hydroxyphenyl)pyruvate + CO2 + NADH + H+ (R01728, EC 1.3.1.12). Catalysed by prephenate dehydrogenase: H3L94_10855.
(3) 3-(4-Hydroxyphenyl)pyruvate <=> L-Tyrosine. L-Tyrosine + 2-Oxoglutarate <=> 3-(4-Hydroxyphenyl)pyruvate + L-Glutamate (R00734, EC 2.6.1.57, 2.6.1.9). Catalysed by histidinol-phosphate aminotransferase: H3L94_02445; aromatic-amino-acid transaminase: H3L94_09225.

Proline biosynthesis, glutamate => proline (module M00015, complete in this genome):
(1) L-Glutamate <=> L-Glutamyl 5-phosphate. ATP + L-Glutamate <=> ADP + L-Glutamyl 5-phosphate (R00239, EC 2.7.2.11). Catalysed by glutamate 5-kinase: H3L94_00810.
(2) L-Glutamyl 5-phosphate <=> L-Glutamate 5-semialdehyde. L-Glutamate 5-semialdehyde + Orthophosphate + NADP+ <=> L-Glutamyl 5-phosphate + NADPH + H+ (R03313, EC 1.2.1.41). Catalysed by glutamate-5-semialdehyde dehydrogenase: H3L94_02905.
(3) L-Glutamate 5-semialdehyde <=> (S)-1-Pyrroline-5-carboxylate. L-Glutamate 5-semialdehyde <=> (S)-1-Pyrroline-5-carboxylate + H2O (R03314). Non-enzymatic.
(4) (S)-1-Pyrroline-5-carboxylate <=> L-Proline. L-Proline + NADP+ <=> (S)-1-Pyrroline-5-carboxylate + NADPH + H+ (R01251, EC 1.5.1.2). Catalysed by pyrroline-5-carboxylate reductase: H3L94_08830.

Phosphatidylethanolamine (PE) biosynthesis, PA => PS => PE (module M00093, complete in this genome):
(1) Phosphatidate <=> CDP-diacylglycerol. CTP + Phosphatidate <=> Diphosphate + CDP-diacylglycerol (R01799, EC 2.7.7.41). Catalysed by phosphatidate cytidylyltransferase: H3L94_11565.
(2) CDP-diacylglycerol <=> Phosphatidylserine. CDP-diacylglycerol + L-Serine <=> CMP + Phosphatidylserine (R01800, EC 2.7.8.8). Catalysed by CDP-diacylglycerol---serine O-phosphatidyltransferase: pssA (H3L94_05700).
(3) Phosphatidylserine <=> Phosphatidylethanolamine. Phosphatidylserine <=> Phosphatidylethanolamine + CO2 (R02055, EC 4.1.1.65). Catalysed by phosphatidylserine decarboxylase: H3L94_00920.

Arginine biosynthesis, ornithine => arginine (module M00844, complete in this genome):
(1) Carbamoyl phosphate + L-Ornithine <=> L-Citrulline. Carbamoyl phosphate + L-Ornithine <=> Orthophosphate + L-Citrulline (R01398, EC 2.1.3.3). Catalysed by ornithine carbamoyltransferase: argF (H3L94_03380).
(2) L-Citrulline + L-Aspartate <=> N-(L-Arginino)succinate. ATP + L-Citrulline + L-Aspartate <=> AMP + Diphosphate + N-(L-Arginino)succinate (R01954, EC 6.3.4.5). Catalysed by argininosuccinate synthase: argG (H3L94_08500).
(3) N-(L-Arginino)succinate <=> L-Arginine + Fumarate. N-(L-Arginino)succinate <=> Fumarate + L-Arginine (R01086, EC 4.3.2.1). Catalysed by argininosuccinate lyase: argH (H3L94_04030).

Cysteine biosynthesis, serine => cysteine (module M00021, complete in this genome):
(1) L-Serine <=> O-Acetyl-L-serine. L-Serine + Acetyl-CoA <=> O-Acetyl-L-serine + CoA (R00586, EC 2.3.1.30). Catalysed by serine O-acetyltransferase: cysE (H3L94_02950).
(2) O-Acetyl-L-serine + Hydrogen sulfide <=> L-Cysteine. O-Acetyl-L-serine + Hydrogen sulfide <=> L-Cysteine + Acetate (R00897, EC 2.5.1.47). Catalysed by cysteine synthase: cysK (H3L94_02520).

Glutathione biosynthesis, glutamate => glutathione (module M00118, complete in this genome):
(1) L-Glutamate <=> gamma-L-Glutamyl-L-cysteine. ATP + L-Glutamate + L-Cysteine <=> ADP + Orthophosphate + gamma-L-Glutamyl-L-cysteine (R00894, EC 6.3.2.2). Catalysed by glutamate---cysteine ligase: gshA (H3L94_07390).
(2) gamma-L-Glutamyl-L-cysteine <=> Glutathione. ATP + gamma-L-Glutamyl-L-cysteine + Glycine <=> ADP + Orthophosphate + Glutathione (R00497, EC 6.3.2.3). Catalysed by glutathione synthase: gshB (H3L94_02035).

Phosphate acetyltransferase-acetate kinase pathway, acetyl-CoA => acetate (module M00579, complete in this genome):
(1) Acetyl-CoA <=> Acetyl phosphate. Acetyl-CoA + Orthophosphate <=> CoA + Acetyl phosphate (R00230, EC 2.3.1.8). Catalysed by phosphate acetyltransferase: pta (H3L94_01520).
(2) Acetyl phosphate <=> Acetate. ATP + Acetate <=> ADP + Acetyl phosphate (R00315, EC 2.7.2.1). Catalysed by acetate kinase: H3L94_08805.

Proline degradation, proline => glutamate (module M00970, complete in this genome):
(1) L-Proline <=> (S)-1-Pyrroline-5-carboxylate. L-Proline + Quinone <=> (S)-1-Pyrroline-5-carboxylate + Hydroquinone (R01253, EC 1.5.5.2). Catalysed by RHH-type transcriptional regulator, proline utilization regulon repressor / proline dehydrogenase / delta 1-pyrroline-5-carboxylate dehydrogenase: putA (H3L94_10630).
(2) (S)-1-Pyrroline-5-carboxylate <=> L-Glutamate 5-semialdehyde. L-Glutamate 5-semialdehyde <=> (S)-1-Pyrroline-5-carboxylate + H2O (R03314). Non-enzymatic.
(3) L-Glutamate 5-semialdehyde <=> L-Glutamate. L-Glutamate 5-semialdehyde + NADP+ + H2O <=> L-Glutamate + NADPH + H+ (R13148, EC 1.2.1.88). Catalysed by RHH-type transcriptional regulator, proline utilization regulon repressor / proline dehydrogenase / delta 1-pyrroline-5-carboxylate dehydrogenase: putA.

beta-Oxidation (module M00087, partly present):
(1) Palmitoyl-CoA <=> trans-Hexadec-2-enoyl-CoA. Palmitoyl-CoA + FAD <=> trans-Hexadec-2-enoyl-CoA + FADH2 (R01279, EC 1.3.99.-). Catalysed by acyl-CoA dehydrogenase: H3L94_00525.
(2) trans-Hexadec-2-enoyl-CoA <=> (S)-3-Hydroxyhexadecanoyl-CoA. Reaction R04738. No gene is listed for this step.
(3) (S)-3-Hydroxyhexadecanoyl-CoA <=> 3-Oxopalmitoyl-CoA. (S)-3-Hydroxyhexadecanoyl-CoA + NAD+ <=> 3-Oxopalmitoyl-CoA + NADH + H+ (R04737, EC 1.1.1.35). Catalysed by 3-hydroxyacyl-CoA dehydrogenase: H3L94_00515.
(4) 3-Oxopalmitoyl-CoA <=> Tetradecanoyl-CoA + Acetyl-CoA. Tetradecanoyl-CoA + Acetyl-CoA <=> CoA + 3-Oxopalmitoyl-CoA (R03991, EC 2.3.1.16). Catalysed by acetyl-CoA acyltransferase: H3L94_00500.
(5) Tetradecanoyl-CoA <=> trans-Tetradec-2-enoyl-CoA. Tetradecanoyl-CoA + FAD <=> trans-Tetradec-2-enoyl-CoA + FADH2 (R03990, EC 1.3.99.-). Catalysed by acyl-CoA dehydrogenase: H3L94_00525.
(6) trans-Tetradec-2-enoyl-CoA <=> (S)-3-Hydroxytetradecanoyl-CoA. Reaction R04740. No gene is listed for this step.
(7) (S)-3-Hydroxytetradecanoyl-CoA <=> 3-Oxotetradecanoyl-CoA. (S)-3-Hydroxytetradecanoyl-CoA + NAD+ <=> 3-Oxotetradecanoyl-CoA + NADH (R04739, EC 1.1.1.35). Catalysed by 3-hydroxyacyl-CoA dehydrogenase: H3L94_00515.
(8) 3-Oxotetradecanoyl-CoA <=> Lauroyl-CoA + Acetyl-CoA. Lauroyl-CoA + Acetyl-CoA <=> CoA + 3-Oxotetradecanoyl-CoA (R03858, EC 2.3.1.16). Catalysed by acetyl-CoA acyltransferase: H3L94_00500.
(9) Lauroyl-CoA <=> 2-trans-Dodecenoyl-CoA. Lauroyl-CoA + FAD <=> 2-trans-Dodecenoyl-CoA + FADH2 (R03857, EC 1.3.99.-). Catalysed by acyl-CoA dehydrogenase: H3L94_00525.
(10) 2-trans-Dodecenoyl-CoA <=> (S)-3-Hydroxydodecanoyl-CoA. Reaction R04170. No gene is listed for this step.
(11) (S)-3-Hydroxydodecanoyl-CoA <=> 3-Oxododecanoyl-CoA. (S)-3-Hydroxydodecanoyl-CoA + NAD+ <=> 3-Oxododecanoyl-CoA + NADH + H+ (R04741, EC 1.1.1.35). Catalysed by 3-hydroxyacyl-CoA dehydrogenase: H3L94_00515.
(12) 3-Oxododecanoyl-CoA <=> Decanoyl-CoA + Acetyl-CoA. Decanoyl-CoA + Acetyl-CoA <=> CoA + 3-Oxododecanoyl-CoA (R04742, EC 2.3.1.16). Catalysed by acetyl-CoA acyltransferase: H3L94_00500.
(13) Decanoyl-CoA <=> trans-Dec-2-enoyl-CoA. Decanoyl-CoA + FAD <=> trans-Dec-2-enoyl-CoA + FADH2 (R04754, EC 1.3.99.-). Catalysed by acyl-CoA dehydrogenase: H3L94_00525.
(14) trans-Dec-2-enoyl-CoA <=> (S)-Hydroxydecanoyl-CoA. Reaction R04744. No gene is listed for this step.
(15) (S)-Hydroxydecanoyl-CoA <=> 3-Oxodecanoyl-CoA. (S)-Hydroxydecanoyl-CoA + NAD+ <=> 3-Oxodecanoyl-CoA + NADH + H+ (R04743, EC 1.1.1.35). Catalysed by 3-hydroxyacyl-CoA dehydrogenase: H3L94_00515.
(16) 3-Oxodecanoyl-CoA <=> Octanoyl-CoA + Acetyl-CoA. Octanoyl-CoA + Acetyl-CoA <=> CoA + 3-Oxodecanoyl-CoA (R03778, EC 2.3.1.16). Catalysed by acetyl-CoA acyltransferase: H3L94_00500.
(17) Octanoyl-CoA <=> trans-Oct-2-enoyl-CoA. Octanoyl-CoA + FAD <=> trans-Oct-2-enoyl-CoA + FADH2 (R03777, EC 1.3.99.-). Catalysed by acyl-CoA dehydrogenase: H3L94_00525.
(18) trans-Oct-2-enoyl-CoA <=> (S)-3-Hydroxyoctanoyl-CoA. Reaction R04746. No gene is listed for this step.
(19) (S)-3-Hydroxyoctanoyl-CoA <=> 3-Oxooctanoyl-CoA. (S)-3-Hydroxyoctanoyl-CoA + NAD+ <=> 3-Oxooctanoyl-CoA + NADH + H+ (R04745, EC 1.1.1.35). Catalysed by 3-hydroxyacyl-CoA dehydrogenase: H3L94_00515.
(20) 3-Oxooctanoyl-CoA <=> Hexanoyl-CoA + Acetyl-CoA. Hexanoyl-CoA + Acetyl-CoA <=> CoA + 3-Oxooctanoyl-CoA (R04747, EC 2.3.1.16). Catalysed by acetyl-CoA acyltransferase: H3L94_00500.
(21) Hexanoyl-CoA <=> trans-Hex-2-enoyl-CoA. Hexanoyl-CoA + FAD <=> trans-Hex-2-enoyl-CoA + FADH2 (R04751, EC 1.3.99.-). Catalysed by acyl-CoA dehydrogenase: H3L94_00525.
(22) trans-Hex-2-enoyl-CoA <=> (S)-Hydroxyhexanoyl-CoA. Reaction R04749. No gene is listed for this step.
(23) (S)-Hydroxyhexanoyl-CoA <=> 3-Oxohexanoyl-CoA. (S)-Hydroxyhexanoyl-CoA + NAD+ <=> 3-Oxohexanoyl-CoA + NADH + H+ (R04748, EC 1.1.1.35). Catalysed by 3-hydroxyacyl-CoA dehydrogenase: H3L94_00515.
(24) 3-Oxohexanoyl-CoA <=> Butanoyl-CoA + Acetyl-CoA. Acetyl-CoA + Butanoyl-CoA <=> CoA + 3-Oxohexanoyl-CoA (R01177, EC 2.3.1.16, 2.3.1.9). Catalysed by acetyl-CoA C-acetyltransferase: H3L94_05145; acetyl-CoA acyltransferase: H3L94_00500.
(25) Butanoyl-CoA <=> Crotonoyl-CoA. Butanoyl-CoA + FAD <=> FADH2 + Crotonoyl-CoA (R01175, EC 1.3.99.-). Catalysed by acyl-CoA dehydrogenase: H3L94_00525.
(26) Crotonoyl-CoA <=> (S)-3-Hydroxybutanoyl-CoA. Reaction R03026. No gene is listed for this step.
(27) (S)-3-Hydroxybutanoyl-CoA <=> Acetoacetyl-CoA. (S)-3-Hydroxybutanoyl-CoA + NAD+ <=> Acetoacetyl-CoA + NADH + H+ (R01975, EC 1.1.1.35). Catalysed by 3-hydroxyacyl-CoA dehydrogenase: H3L94_00515.
(28) Acetoacetyl-CoA <=> Acetyl-CoA. 2 Acetyl-CoA <=> CoA + Acetoacetyl-CoA (R00238, EC 2.3.1.16, 2.3.1.9). Catalysed by acetyl-CoA C-acetyltransferase: H3L94_05145; acetyl-CoA acyltransferase: H3L94_00500.

Reductive pentose phosphate cycle (Calvin cycle) (module M00165, partly present):
(1) CO2 + D-Ribulose 1,5-bisphosphate <=> 3-Phospho-D-glycerate. Reaction R00024. No gene is listed for this step.
(2) 3-Phospho-D-glycerate <=> 3-Phospho-D-glyceroyl phosphate. ATP + 3-Phospho-D-glycerate <=> ADP + 3-Phospho-D-glyceroyl phosphate (R01512, EC 2.7.2.3). Catalysed by phosphoglycerate kinase: H3L94_03290.
(3) 3-Phospho-D-glyceroyl phosphate <=> D-Glyceraldehyde 3-phosphate. D-Glyceraldehyde 3-phosphate + Orthophosphate + NAD+ <=> 3-Phospho-D-glyceroyl phosphate + NADH + H+ (R01061, EC 1.2.1.12). Catalysed by glyceraldehyde 3-phosphate dehydrogenase (phosphorylating): gap (H3L94_03120).
(4) D-Glyceraldehyde 3-phosphate <=> Glycerone phosphate (R01015, EC 5.3.1.1). Catalysed by triosephosphate isomerase (TIM): H3L94_11400.
(5) D-Glyceraldehyde 3-phosphate + Glycerone phosphate <=> D-Fructose 1,6-bisphosphate. D-Fructose 1,6-bisphosphate <=> Glycerone phosphate + D-Glyceraldehyde 3-phosphate (R01068, EC 4.1.2.13). Catalysed by fructose-bisphosphate aldolase, class II: H3L94_11285.
(6) D-Fructose 1,6-bisphosphate <=> D-Fructose 6-phosphate. D-Fructose 1,6-bisphosphate + H2O <=> D-Fructose 6-phosphate + Orthophosphate (R00762, EC 3.1.3.11). Catalysed by fructose-1,6-bisphosphatase I: H3L94_06660.
(7) D-Fructose 6-phosphate + D-Glyceraldehyde 3-phosphate <=> D-Erythrose 4-phosphate + D-Xylulose 5-phosphate. Reaction R01067 (tkt), as in step 1 of module M00007.
(8) D-Erythrose 4-phosphate + Glycerone phosphate <=> Sedoheptulose 1,7-bisphosphate. Sedoheptulose 1,7-bisphosphate <=> Glycerone phosphate + D-Erythrose 4-phosphate (R01829, EC 4.1.2.13). Catalysed by fructose-bisphosphate aldolase, class II: H3L94_11285.
(9) From the product of step 7: D-Erythrose 4-phosphate + D-Fructose 6-phosphate <=> Sedoheptulose 7-phosphate + D-Glyceraldehyde 3-phosphate. Reaction R08575 (tal), as in step 2 of module M00007.
(10) From the product of step 8: Sedoheptulose 1,7-bisphosphate <=> Sedoheptulose 7-phosphate. Reaction R01845. No gene is listed for this step.
(11) Sedoheptulose 7-phosphate + D-Glyceraldehyde 3-phosphate <=> D-Ribose 5-phosphate + D-Xylulose 5-phosphate. Reaction R01641 (tkt), as in step 3 of module M00007.
(12) D-Ribose 5-phosphate <=> D-Ribulose 5-phosphate. Reaction R01056 (rpiA), as in step 5 of module M00007.
(13) From the product of step 11: D-Xylulose 5-phosphate <=> D-Ribulose 5-phosphate. Reaction R01529 (rpe), as in step 4 of module M00007.
(14) D-Ribulose 5-phosphate <=> D-Ribulose 1,5-bisphosphate. Reaction R01523. No gene is listed for this step.

KDO2-lipid A biosynthesis, Raetz pathway, LpxL-LpxM type (module M00060, partly present):
(1) UDP-N-acetyl-alpha-D-glucosamine <=> UDP-3-O-(3-hydroxytetradecanoyl)-N-acetylglucosamine. (3R)-3-Hydroxytetradecanoyl-[acyl-carrier protein] + UDP-N-acetyl-alpha-D-glucosamine <=> Acyl-carrier protein + UDP-3-O-(3-hydroxytetradecanoyl)-N-acetylglucosamine (R04567, EC 2.3.1.129). Catalysed by UDP-N-acetylglucosamine acyltransferase: lpxA (H3L94_10875).
(2) UDP-3-O-(3-hydroxytetradecanoyl)-N-acetylglucosamine <=> UDP-3-O-(3-hydroxytetradecanoyl)-D-glucosamine. UDP-3-O-(3-hydroxytetradecanoyl)-N-acetylglucosamine + H2O <=> UDP-3-O-(3-hydroxytetradecanoyl)-D-glucosamine + Acetate (R04587, EC 3.5.1.108). Catalysed by UDP-3-O-[3-hydroxymyristoyl] N-acetylglucosamine deacetylase: H3L94_11655.
(3) UDP-3-O-(3-hydroxytetradecanoyl)-D-glucosamine <=> UDP-2,3-bis(3-hydroxytetradecanoyl)glucosamine. UDP-3-O-(3-hydroxytetradecanoyl)-D-glucosamine + (3R)-3-Hydroxytetradecanoyl-[acyl-carrier protein] <=> UDP-2,3-bis(3-hydroxytetradecanoyl)glucosamine + Acyl-carrier protein (R04550, EC 2.3.1.191). Catalysed by UDP-3-O-[3-hydroxymyristoyl] glucosamine N-acyltransferase: lpxD (H3L94_10885).
(4) UDP-2,3-bis(3-hydroxytetradecanoyl)glucosamine <=> Lipid X. UDP-2,3-bis(3-hydroxytetradecanoyl)glucosamine + H2O <=> UMP + Lipid X (R04549, EC 3.6.1.54). Catalysed by UDP-2,3-diacylglucosamine hydrolase: H3L94_08000.
(5) UDP-2,3-bis(3-hydroxytetradecanoyl)glucosamine + Lipid X <=> Lipid A disaccharide. UDP-2,3-bis(3-hydroxytetradecanoyl)glucosamine + Lipid X <=> UDP + Lipid A disaccharide (R04606, EC 2.4.1.182). Catalysed by lipid-A-disaccharide synthase: lpxB (H3L94_10770).
(6) Lipid A disaccharide <=> 2,3,2'3'-Tetrakis(3-hydroxytetradecanoyl)-D-glucosaminyl-1,6-beta-D-glucosamine 1,4'-bisphosphate. ATP + Lipid A disaccharide <=> ADP + 2,3,2'3'-Tetrakis(3-hydroxytetradecanoyl)-D-glucosaminyl-1,6-beta-D-glucosamine 1,4'-bisphosphate (R04657, EC 2.7.1.130). Catalysed by tetraacyldisaccharide 4'-kinase: H3L94_07355.
(7) 2,3,2'3'-Tetrakis(3-hydroxytetradecanoyl)-D-glucosaminyl-1,6-beta-D-glucosamine 1,4'-bisphosphate <=> 3-Deoxy-D-manno-octulosonyl-lipid IV(A). 2,3,2'3'-Tetrakis(3-hydroxytetradecanoyl)-D-glucosaminyl-1,6-beta-D-glucosamine 1,4'-bisphosphate + CMP-3-deoxy-D-manno-octulosonate <=> 3-Deoxy-D-manno-octulosonyl-lipid IV(A) + CMP (R04658, EC 2.4.99.12). Catalysed by 3-deoxy-D-manno-octulosonic-acid transferase: waaA (H3L94_08580).
(8) 3-Deoxy-D-manno-octulosonyl-lipid IV(A) <=> KDO2-lipid IVA. 3-Deoxy-D-manno-octulosonyl-lipid IV(A) + CMP-3-deoxy-D-manno-octulosonate <=> KDO2-lipid IVA + CMP (R05074, EC 2.4.99.13). Catalysed by 3-deoxy-D-manno-octulosonic-acid transferase: waaA.
(9) KDO2-lipid IVA <=> Lauroyl-KDO2-lipid IV(A). Dodecanoyl-[acyl-carrier protein] + KDO2-lipid IVA <=> Lauroyl-KDO2-lipid IV(A) + Acyl-carrier protein (R05146, EC 2.3.1.241). Catalysed by Kdo2-lipid IVA lauroyltransferase/acyltransferase: H3L94_09695, H3L94_10005.
(10) Lauroyl-KDO2-lipid IV(A) <=> KDO2-lipid A. Reaction R05075. No gene is listed for this step.

Reductive citrate cycle (Arnon-Buchanan cycle) (module M00173, partly present):
(1) Acetyl-CoA <=> Pyruvate. Reaction R01196 or R10866. No gene is listed for this step.
(2) Pyruvate <=> Phosphoenolpyruvate. ATP + Pyruvate + H2O <=> AMP + Phosphoenolpyruvate + Orthophosphate (R00199, EC 2.7.9.2). Catalysed by pyruvate, water dikinase: ppsA (H3L94_03310).
(3) Phosphoenolpyruvate <=> Oxaloacetate. Orthophosphate + Oxaloacetate <=> H2O + Phosphoenolpyruvate + CO2 (R00345, EC 4.1.1.31). Catalysed by phosphoenolpyruvate carboxylase: ppc (H3L94_00150).
(4) Oxaloacetate <=> (S)-Malate. Reaction R00342 (H3L94_06750), as in step 10 of module M00009.
(5) (S)-Malate <=> Fumarate. Reaction R01082 (H3L94_02840), as in step 9 of module M00009.
(6) Fumarate <=> Succinate. Reaction R02164 (sdhA, H3L94_06775, sdhC, sdhD), as in step 8 of module M00009.
(7) Succinate <=> Succinyl-CoA. Reaction R00405 (sucD, sucC), as in step 7 of module M00009.
(8) Succinyl-CoA <=> 2-Oxoglutarate. Reaction R01197. No gene is listed for this step.
(9) 2-Oxoglutarate <=> Isocitrate. Reaction R00267 (icd), as in step 3 of module M00009.
(10) Isocitrate <=> cis-Aconitate. Reaction R01900 (acnB), as in step 2 of module M00009.
(11) cis-Aconitate <=> Citrate. Reaction R01325 (acnB), as in step 2 of module M00009.
(12) Citrate <=> (3S)-Citryl-CoA. Reaction R01322. No gene is listed for this step.
(13) (3S)-Citryl-CoA <=> Oxaloacetate + Acetyl-CoA. Reaction R00354. No gene is listed for this step.

Riboflavin biosynthesis, plants and bacteria, GTP => riboflavin/FMN/FAD (module M00125, partly present):
(1) GTP <=> 2,5-Diamino-6-(5-phospho-D-ribosylamino)pyrimidin-4(3H)-one. GTP + 4 H2O <=> Formate + 2,5-Diamino-6-(5-phospho-D-ribosylamino)pyrimidin-4(3H)-one + 2 Orthophosphate (R00425, EC 3.5.4.25). Catalysed by GTP cyclohydrolase II: ribA (H3L94_07550); 3,4-dihydroxy 2-butanone 4-phosphate synthase / GTP cyclohydrolase II: ribB (H3L94_05875).
(2) 2,5-Diamino-6-(5-phospho-D-ribosylamino)pyrimidin-4(3H)-one <=> 5-Amino-6-(5'-phosphoribosylamino)uracil. 2,5-Diamino-6-(5-phospho-D-ribosylamino)pyrimidin-4(3H)-one + H2O <=> 5-Amino-6-(5'-phosphoribosylamino)uracil + Ammonia (R03459, EC 3.5.4.26). Catalysed by diaminohydroxyphosphoribosylaminopyrimidine deaminase / 5-amino-6-(5-phosphoribosylamino)uracil reductase: ribD (H3L94_07250).
(3) 5-Amino-6-(5'-phosphoribosylamino)uracil <=> 5-Amino-6-(5'-phospho-D-ribitylamino)uracil. 5-Amino-6-(5'-phospho-D-ribitylamino)uracil + NADP+ <=> 5-Amino-6-(5'-phosphoribosylamino)uracil + NADPH + H+ (R03458, EC 1.1.1.193). Catalysed by diaminohydroxyphosphoribosylaminopyrimidine deaminase / 5-amino-6-(5-phosphoribosylamino)uracil reductase: ribD.
(4) 5-Amino-6-(5'-phospho-D-ribitylamino)uracil <=> 5-Amino-6-(1-D-ribitylamino)uracil. Reaction R07280. No gene is listed for this step.
(5) New starting compound: D-Ribulose 5-phosphate <=> L-3,4-Dihydroxybutan-2-one 4-phosphate. D-Ribulose 5-phosphate <=> L-3,4-Dihydroxybutan-2-one 4-phosphate + Formate (R07281, EC 4.1.99.12). Catalysed by 3,4-dihydroxy 2-butanone 4-phosphate synthase / GTP cyclohydrolase II: ribB.
(6) 5-Amino-6-(1-D-ribitylamino)uracil + L-3,4-Dihydroxybutan-2-one 4-phosphate <=> 6,7-Dimethyl-8-(D-ribityl)lumazine. 5-Amino-6-(1-D-ribitylamino)uracil + L-3,4-Dihydroxybutan-2-one 4-phosphate <=> 6,7-Dimethyl-8-(D-ribityl)lumazine + 2 H2O + Orthophosphate (R04457, EC 2.5.1.78). Catalysed by 6,7-dimethyl-8-ribityllumazine synthase: H3L94_07410.
(7) 6,7-Dimethyl-8-(D-ribityl)lumazine <=> Riboflavin. 2 6,7-Dimethyl-8-(D-ribityl)lumazine <=> Riboflavin + 5-Amino-6-(1-D-ribitylamino)uracil (R00066, EC 2.5.1.9). Catalysed by riboflavin synthase: H3L94_03345.
(8) Riboflavin <=> FMN. ATP + Riboflavin <=> ADP + FMN (R00549, EC 2.7.1.26). Catalysed by riboflavin kinase / FMN adenylyltransferase: ribF (H3L94_10150).
(9) FMN <=> FAD. ATP + FMN <=> Diphosphate + FAD (R00161, EC 2.7.7.2). Catalysed by riboflavin kinase / FMN adenylyltransferase: ribF.

C5 isoprenoid biosynthesis, non-mevalonate pathway (module M00096, partly present):
(1) D-Glyceraldehyde 3-phosphate + Pyruvate <=> 1-Deoxy-D-xylulose 5-phosphate. Pyruvate + D-Glyceraldehyde 3-phosphate <=> 1-Deoxy-D-xylulose 5-phosphate + CO2 (R05636, EC 2.2.1.7). Catalysed by 1-deoxy-D-xylulose-5-phosphate synthase: dxs (H3L94_01690).
(2) 1-Deoxy-D-xylulose 5-phosphate <=> 2-C-Methyl-D-erythritol 4-phosphate. 2-C-Methyl-D-erythritol 4-phosphate + NADP+ <=> 1-Deoxy-D-xylulose 5-phosphate + NADPH + H+ (R05688, EC 1.1.1.267). Catalysed by 1-deoxy-D-xylulose-5-phosphate reductoisomerase: H3L94_10815.
(3) 2-C-Methyl-D-erythritol 4-phosphate <=> 4-(Cytidine 5'-diphospho)-2-C-methyl-D-erythritol. 2-C-Methyl-D-erythritol 4-phosphate + CTP <=> 4-(Cytidine 5'-diphospho)-2-C-methyl-D-erythritol + Diphosphate (R05633, EC 2.7.7.60). Catalysed by 2-C-methyl-D-erythritol 4-phosphate cytidylyltransferase: H3L94_01910.
(4) 4-(Cytidine 5'-diphospho)-2-C-methyl-D-erythritol <=> 2-Phospho-4-(cytidine 5'-diphospho)-2-C-methyl-D-erythritol. 4-(Cytidine 5'-diphospho)-2-C-methyl-D-erythritol + ATP <=> 2-Phospho-4-(cytidine 5'-diphospho)-2-C-methyl-D-erythritol + ADP (R05634, EC 2.7.1.148). Catalysed by 4-diphosphocytidyl-2-C-methyl-D-erythritol kinase: ispE (H3L94_09590).
(5) 2-Phospho-4-(cytidine 5'-diphospho)-2-C-methyl-D-erythritol <=> 2-C-Methyl-D-erythritol 2,4-cyclodiphosphate. 2-Phospho-4-(cytidine 5'-diphospho)-2-C-methyl-D-erythritol <=> 2-C-Methyl-D-erythritol 2,4-cyclodiphosphate + CMP (R05637, EC 4.6.1.12). Catalysed by 2-C-methyl-D-erythritol 2,4-cyclodiphosphate synthase: H3L94_01915.
(6) 2-C-Methyl-D-erythritol 2,4-cyclodiphosphate <=> 1-Hydroxy-2-methyl-2-butenyl 4-diphosphate. 2-C-Methyl-D-erythritol 2,4-cyclodiphosphate + 2 Reduced ferredoxin <=> 1-Hydroxy-2-methyl-2-butenyl 4-diphosphate + H2O + 2 Oxidized ferredoxin (R08689, EC 1.17.7.1). Catalysed by (E)-4-hydroxy-3-methylbut-2-enyl-diphosphate synthase: ispG (H3L94_03660). Alternatively: 1-Hydroxy-2-methyl-2-butenyl 4-diphosphate + H2O + Oxidized flavodoxin <=> 2-C-Methyl-D-erythritol 2,4-cyclodiphosphate + Reduced flavodoxin (R10859, EC 1.17.7.3). Catalysed by (E)-4-hydroxy-3-methylbut-2-enyl-diphosphate synthase: ispG.
(7) 1-Hydroxy-2-methyl-2-butenyl 4-diphosphate <=> Isopentenyl diphosphate. 1-Hydroxy-2-methyl-2-butenyl 4-diphosphate + 2 Reduced ferredoxin + 2 H+ <=> Isopentenyl diphosphate + 2 Oxidized ferredoxin + H2O (R05884, EC 1.17.7.4). Catalysed by 4-hydroxy-3-methylbut-2-en-1-yl diphosphate reductase: ispH (H3L94_09915).
(8) Isopentenyl diphosphate <=> Dimethylallyl diphosphate. Reaction R01123. No gene is listed for this step.

Gluconeogenesis, oxaloacetate => fructose-6P (module M00003, partly present):
(1) Oxaloacetate <=> Phosphoenolpyruvate. Reaction R00431 or R00726 or R00341. No gene is listed for this step.
(2) Phosphoenolpyruvate <=> 2-Phospho-D-glycerate. 2-Phospho-D-glycerate <=> Phosphoenolpyruvate + H2O (R00658, EC 4.2.1.11). Catalysed by enolase 1/2/3: eno (H3L94_02755).
(3) 2-Phospho-D-glycerate <=> 3-Phospho-D-glycerate (R01518, EC 5.4.2.12). Catalysed by 2,3-bisphosphoglycerate-independent phosphoglycerate mutase: H3L94_03590.
(4) 3-Phospho-D-glycerate <=> 3-Phospho-D-glyceroyl phosphate. Reaction R01512 (H3L94_03290), as in step 2 of module M00165.
(5) 3-Phospho-D-glyceroyl phosphate <=> D-Glyceraldehyde 3-phosphate. Reaction R01061 (gap), as in step 3 of module M00165.
(6) D-Glyceraldehyde 3-phosphate <=> Glycerone phosphate. Reaction R01015 (H3L94_11400), as in step 4 of module M00165.
(7) Glycerone phosphate + D-Glyceraldehyde 3-phosphate <=> D-Fructose 1,6-bisphosphate. Reaction R01068 (H3L94_11285), as in step 5 of module M00165.
(8) D-Fructose 1,6-bisphosphate <=> D-Fructose 6-phosphate. Reaction R00762 (H3L94_06660), as in step 6 of module M00165.

Pentose phosphate pathway (Pentose phosphate cycle) (module M00004, partly present):
(1) beta-D-Glucose 6-phosphate <=> D-Glucono-1,5-lactone 6-phosphate. Reaction R02736 or R10907. No gene is listed for this step.
(2) D-Glucono-1,5-lactone 6-phosphate <=> 6-Phospho-D-gluconate. Reaction R02035. No gene is listed for this step.
(3) 6-Phospho-D-gluconate <=> D-Ribulose 5-phosphate. Reaction R01528 or R10221. No gene is listed for this step.
(4) D-Ribulose 5-phosphate <=> D-Xylulose 5-phosphate. Reaction R01529 (rpe), as in step 4 of module M00007.
(5) From the product of step 3: D-Ribulose 5-phosphate <=> D-Ribose 5-phosphate. Reaction R01056 (rpiA), as in step 5 of module M00007.
(6) D-Ribose 5-phosphate + D-Xylulose 5-phosphate <=> Sedoheptulose 7-phosphate + D-Glyceraldehyde 3-phosphate. Reaction R01641 (tkt), as in step 3 of module M00007.
(7) Sedoheptulose 7-phosphate + D-Glyceraldehyde 3-phosphate <=> D-Erythrose 4-phosphate + D-Fructose 6-phosphate. Reaction R08575 (tal), as in step 2 of module M00007.
(8) D-Erythrose 4-phosphate + D-Xylulose 5-phosphate <=> D-Fructose 6-phosphate + D-Glyceraldehyde 3-phosphate. Reaction R01067 (tkt), as in step 1 of module M00007.
(9) D-Fructose 6-phosphate <=> alpha-D-Glucose 6-phosphate. alpha-D-Glucose 6-phosphate <=> D-Fructose 6-phosphate (R13199, EC 5.3.1.9). Catalysed by glucose-6-phosphate isomerase: pgi (H3L94_00115).
(10) alpha-D-Glucose 6-phosphate <=> beta-D-Glucose 6-phosphate (R02739, EC 5.3.1.9). Catalysed by glucose-6-phosphate isomerase: pgi.

Methionine biosynthesis, aspartate => homoserine => methionine (module M00017, partly present):
(1) L-Aspartate <=> 4-Phospho-L-aspartate. Reaction R00480 (H3L94_05985), as in step 1 of module M00016.
(2) 4-Phospho-L-aspartate <=> L-Aspartate 4-semialdehyde. Reaction R02291 (asd), as in step 2 of module M00016.
(3) L-Aspartate 4-semialdehyde <=> L-Homoserine. Reaction R01773 (H3L94_05900), as in step 3 of module M00018. Alternatively: Reaction R01775 (H3L94_05900), as in step 3 of module M00018.
(4) L-Homoserine <=> O-Succinyl-L-homoserine. Succinyl-CoA + L-Homoserine <=> CoA + O-Succinyl-L-homoserine (R01777, EC 2.3.1.46). Catalysed by homoserine O-acetyltransferase/O-succinyltransferase: H3L94_03780.
(5) O-Succinyl-L-homoserine <=> L-Cystathionine. Reaction R03260. No gene is listed for this step.
(6) From the product of step 3: L-Homoserine <=> O-Phospho-L-homoserine. Reaction R01771 (thrB), as in step 4 of module M00018.
(7) O-Phospho-L-homoserine <=> L-Cystathionine. Reaction R13363. No gene is listed for this step.
(8) L-Cystathionine <=> L-Homocysteine. Reaction R01286. No gene is listed for this step.
(9) L-Homocysteine <=> L-Methionine. 5-Methyltetrahydropteroyltri-L-glutamate + L-Homocysteine <=> Tetrahydropteroyltri-L-glutamate + L-Methionine (R04405, EC 2.1.1.14). Catalysed by 5-methyltetrahydropteroyltriglutamate--homocysteine methyltransferase: metE (H3L94_11245).

Formaldehyde assimilation, serine pathway (module M00346, partly present):
(1) Glycine <=> L-Serine. 5,10-Methylenetetrahydrofolate + Glycine + H2O <=> Tetrahydrofolate + L-Serine (R00945, EC 2.1.2.1). Catalysed by glycine hydroxymethyltransferase: H3L94_05550.
(2) L-Serine <=> Hydroxypyruvate. Reaction R00588. No gene is listed for this step.
(3) Hydroxypyruvate <=> D-Glycerate. D-Glycerate + NAD+ <=> Hydroxypyruvate + NADH + H+ (R01388, EC 1.1.1.29). Catalysed by glycerate dehydrogenase: H3L94_11670.
(4) D-Glycerate <=> 2-Phospho-D-glycerate. D-Glycerate + ATP <=> 2-Phospho-D-glycerate + ADP (R08572, EC 2.7.1.165). Catalysed by glycerate 2-kinase: H3L94_09685.
(5) 2-Phospho-D-glycerate <=> Phosphoenolpyruvate. Reaction R00658 (eno), as in step 2 of module M00003.
(6) Phosphoenolpyruvate <=> Oxaloacetate. Reaction R00345 (ppc), as in step 3 of module M00173.
(7) Oxaloacetate <=> (S)-Malate. Reaction R00342 (H3L94_06750), as in step 10 of module M00009.
(8) (S)-Malate <=> L-Malyl-CoA. Reaction R01256. No gene is listed for this step.
